aspartatedegradationII, glutamatedegradationII, TCAcyclevariationIV in an organism or community that the file does not name
Subsystem of PlantCoreMetabolism v2.0.0 (cropsinsilico/tissue-specific-FBA-models), a genome-scale metabolic model of an organism or community that the file does not name. It holds 4 reactions.

1. ASPAMINOTRANS-RXN:Aspartate aminotransferase (ASPAMINOTRANS_RXN_m), EC 2.6.1.1
   2-KETOGLUTARATE + L-ASPARTATE ⇌ L-Glutamate + OXALACETIC_ACID  (mitochondrion)

2. ASPAMINOTRANS-RXN:Aspartate aminotransferase (ASPAMINOTRANS_RXN_p), EC 2.6.1.1
   2-KETOGLUTARATE + L-ASPARTATE ⇌ OXALACETIC_ACID + L-Glutamate  (plastid)

3. ASPAMINOTRANS-RXN:Aspartate aminotransferase (ASPAMINOTRANS_RXN_x), EC 2.6.1.1
   2-KETOGLUTARATE + L-ASPARTATE ⇌ L-Glutamate + OXALACETIC_ACID  (peroxisome)

4. ASPAMINOTRANS-RXN:Aspartate aminotransferase (ASPAMINOTRANS_RXN_c), EC 2.6.1.1
   L-ASPARTATE + 2-KETOGLUTARATE ⇌ L-Glutamate + OXALACETIC_ACID  (cytoplasm)